AGORA2 Mycobacterium avium subsp avium ATCC 25291: Benzoate degradation
Organism: Mycobacterium avium subsp avium ATCC 25291
4 reactions and 8 genes.
Reactions are grouped by the subsystem they have in other AGORA2 strains.

1. 2-Oxo-2,5-dihydrofuran-5-acetate delta3-delat2-isomerase, EC 5.3.3.4
   Muconolactone <=> 5-Oxo-4,5-dihydrofuran-2-acetate  (cytoplasm)
   Genes: g.2261.peg.957
   MetaNetX MNXR3657

2. protocatechuate 3,4-dioxygenase, EC 1.13.11.3
   Protocatechuate + O2 => 3-Carboxy-cis,cis-muconate + 2 H+  (cytoplasm)
   Genes: g.2261.peg.2374 or g.2261.peg.2646
   MetaNetX MNXR4119

3. 2-Carboxy-2,5-dihydro-5-oxofuran-2-acetate lyase (decyclizing), EC 5.5.1.2
   2-Carboxy-2,5-dihydro-5-oxofuran-2-acetate <=> 3-Carboxy-cis,cis-muconate + H+  (cytoplasm)
   Genes: g.2261.peg.2360 or g.2261.peg.2158
   MetaNetX MNXR3655

4. 4-carboxymuconolactone decarboxylase, EC 4.1.1.44
   2-Carboxy-2,5-dihydro-5-oxofuran-2-acetate + H+ => 5-Oxo-4,5-dihydrofuran-2-acetate + CO2  (cytoplasm)
   Genes: g.2261.peg.4549 or g.2261.peg.2301 or g.2261.peg.4430
   MetaNetX MNXR228

Genes: g.2261.peg.957, g.2261.peg.2374, g.2261.peg.2646, g.2261.peg.4549, g.2261.peg.2301, g.2261.peg.4430, g.2261.peg.2360, g.2261.peg.2158